Butanoate metabolism in Staphylococcus aureus subsp. aureus ST772-MRSA-V
Subsystem of 1343064.4 (emmamglass/PATHGENN), a genome-scale metabolic model of Staphylococcus aureus subsp. aureus ST772-MRSA-V. It holds 6 reactions and 6 genes.
The model file names no subsystems; reactions are grouped by the subsystem or pathway that their identifiers have in BiGG, VMH, KEGG or MetaCyc, so a group may be only a fragment of its pathway.
Identifiers like xdo:XDD1_2324 are KEGG genes, often of other species, which seem to stand in for this genome's matching genes.

- (S,S)-2,3-Butanediol + NAD <-> NADH + H+ + ACTN in the cytosol. (S,S)-Butane-2,3-diol:NAD+ oxidoreductase (EC 1.1.1.76), encoded by xdo:XDD1_2324 or sau:SA0122 or sam:MW2396.
- ACTN + NAD <-> DTYL + NADH + H+ in the cytosol. Acetoin:NAD+ oxidoreductase (EC 1.1.1.-, 1.1.1.304, 1.1.1.5), encoded by xdo:XDD1_2324 or sau:SA0122 or sam:MW2396.
- (-)-acetoin + NAD <-> NADH + H+ + DTYL in the cytosol. (R)-Acetoin:NAD+ oxidoreductase (EC 1.1.1.303), encoded by sau:SA0122.
- BDOH + NAD <-> NADH + H+ + ACTN in the cytosol. (R,R)-Butane-2,3-diol:NAD+ oxidoreductase (EC 1.1.1.4), encoded by sau:SA0122.
- Butanal + NAD + CoA <-> NADH + H+ + Butyryl-CoA in the cytosol. butanal dehydrogenase (EC 1.2.1.10, 1.2.1.57, 1.2.1.87), encoded by sau:SA0143.
- H+ + (2S)-2-hydroxy-2-methyl-3-oxobutanoate -> CO2 + (-)-acetoin in the cytosol. (S)-2-Hydroxy-2-Methyl-3-Oxobutanoate Carboxy-Lyase (EC 4.1.1.5), encoded by sud:ST398NM01_2649 or sau:SA2007.

Genes: xdo:XDD1_2324, sau:SA0122, sam:MW2396, sau:SA0143, sud:ST398NM01_2649, sau:SA2007